Lactobacillus sp. ASF360 (Tjmoutinho/Lactobacillus): Pyruvate metabolism
Organism: Lactobacillus sp. ASF360
9 reactions and 9 genes.
The model file names no subsystems; reactions are grouped by the subsystem or pathway that their identifiers have in BiGG, VMH, KEGG or MetaCyc, so a group may be only a fragment of its pathway.

reaction | equation | compartment | EC | gene rule | PMID
(R)-Lactate:ferricytochrome-c 2-oxidoreductase | 2 Cytochrome c3+ + D-Lactate <-> Pyruvate + 2 H+ + 2 Cytochrome c2+ | cytosol | 1.1.2.4 | 97137_._3_._peg_._197 | -
Pyruvate:oxygen 2-oxidoreductase (phosphorylating) | O2 + Phosphate + Pyruvate + H+ -> CO2 + H2O2 + Acetylphosphate | cytosol | 1.2.3.3 | 97137_._3_._peg_._250 | -
(R)-Lactate:NAD+ oxidoreductase | NAD + D-Lactate <-> NADH + Pyruvate + H+ | cytosol | 1.1.1.28 | 97137_._3_._peg_._197 or 97137_._3_._peg_._197 | -
(S)-Lactate:ferricytochrome-c 2-oxidoreductase | 2 Cytochrome c3+ + L-Lactate <-> Pyruvate + 2 H+ + 2 Cytochrome c2+ | cytosol | 1.1.2.3 | 97137_._3_._peg_._1017 or 97137_._3_._peg_._1339 or 97137_._3_._peg_._1496 | -
phosphate:oxaloacetate carboxy-lyase (adding phosphate;phosphoenolpyruvate-forming) | Phosphate + Oxaloacetate + H+ <-> H2O + CO2 + Phosphoenolpyruvate | cytosol | 4.1.1.31 | 97137_._3_._peg_._1663 | -
oxaloacetate carboxy-lyase (pyruvate-forming) | Oxaloacetate + H+ -> CO2 + Pyruvate | cytosol | 1.1.1.38, 1.1.1.40, 4.1.1.112 | 97137_._3_._peg_._682 | -
(S)-malate:NAD+ oxidoreductase (decarboxylating) | NAD + L-Malate -> NADH + CO2 + Pyruvate | cytosol | 1.1.1.38, 1.1.1.39 | 97137_._3_._peg_._256 | -
(S)-lactate acetaldehyde-lyase (formate-forming) | L-Lactate <-> Formate + Acetaldehyde | cytosol | 4.1.2.36 | 97137_._3_._peg_._991 | -
2-Oxopropanal:NADP+ oxidoreductase | H2O + NADP + 2-Oxopropanal -> NADPH + Pyruvate + 2 H+ | cytosol | 1.2.1.49 | - | -